EC_HMR_wBiomass (SysBioChalmers/EnzymeConstrained_humanModels): Transport, lysosome to cytosol
Organism: Homo sapiens
59 reactions.
The model file names no subsystems; reactions are grouped by the subsystem or pathway that their identifiers have in BiGG, VMH, KEGG or MetaCyc, so a group may be only a fragment of its pathway.

1. HMR_9738
   (10Z)-heptadecenoic acid [lysosome] -> (10Z)-heptadecenoic acid [cytosol]

2. HMR_9739
   (11Z,14Z)-eicosadienoic acid [lysosome] -> (11Z,14Z)-eicosadienoic acid [cytosol]

3. HMR_9740
   (11Z,14Z,17Z)-eicosatrienoic acid [lysosome] -> (11Z,14Z,17Z)-eicosatrienoic acid [cytosol]

4. HMR_9741
   (13Z)-eicosenoic acid [lysosome] -> (13Z)-eicosenoic acid [cytosol]

5. HMR_9742
   (13Z)-octadecenoic acid [lysosome] -> (13Z)-octadecenoic acid [cytosol]

6. HMR_9743
   (13Z,16Z)-docosadienoic acid [lysosome] -> (13Z,16Z)-docosadienoic acid [cytosol]

7. HMR_9744
   (4Z,7Z,10Z,13Z,16Z)-DPA [lysosome] -> (4Z,7Z,10Z,13Z,16Z)-DPA [cytosol]

8. HMR_9745
   (6Z,9Z)-octadecadienoic acid [lysosome] -> (6Z,9Z)-octadecadienoic acid [cytosol]

9. HMR_9746
   (6Z,9Z,12Z,15Z,18Z)-TPA [lysosome] -> (6Z,9Z,12Z,15Z,18Z)-TPA [cytosol]

10. HMR_9747
   (6Z,9Z,12Z,15Z,18Z,21Z)-THA [lysosome] -> (6Z,9Z,12Z,15Z,18Z,21Z)-THA [cytosol]

11. HMR_9748
   (7Z)-octadecenoic acid [lysosome] -> (7Z)-octadecenoic acid [cytosol]

12. HMR_9749
   (7Z)-tetradecenoic acid [lysosome] -> (7Z)-tetradecenoic acid [cytosol]

13. HMR_9750
   (9E)-tetradecenoic acid [lysosome] -> (9E)-tetradecenoic acid [cytosol]

14. HMR_9751
   (9Z,12Z,15Z,18Z)-TTA [lysosome] -> (9Z,12Z,15Z,18Z)-TTA [cytosol]

15. HMR_9752
   (9Z,12Z,15Z,18Z,21Z)-TPA [lysosome] -> (9Z,12Z,15Z,18Z,21Z)-TPA [cytosol]

16. HMR_9753
   10,13,16,19-docosatetraenoic acid [lysosome] -> 10,13,16,19-docosatetraenoic acid [cytosol]

17. HMR_9754
   10,13,16-docosatriynoic acid [lysosome] -> 10,13,16-docosatriynoic acid [cytosol]

18. HMR_9755
   12,15,18,21-tetracosatetraenoic acid [lysosome] -> 12,15,18,21-tetracosatetraenoic acid [cytosol]

19. HMR_9756
   13,16,19-docosatrienoic acid [lysosome] -> 13,16,19-docosatrienoic acid [cytosol]

20. HMR_9757
   7-palmitoleic acid [lysosome] -> 7-palmitoleic acid [cytosol]

21. HMR_9758
   8,11-eicosadienoic acid [lysosome] -> 8,11-eicosadienoic acid [cytosol]

22. HMR_9759
   9-eicosenoic acid [lysosome] -> 9-eicosenoic acid [cytosol]

23. HMR_9760
   9-heptadecylenic acid [lysosome] -> 9-heptadecylenic acid [cytosol]

24. HMR_9761
   adrenic acid [lysosome] -> adrenic acid [cytosol]

25. HMR_9762
   arachidonate [lysosome] -> arachidonate [cytosol]

26. HMR_9763
   behenic acid [lysosome] -> behenic acid [cytosol]

27. HMR_9764
   cerotic acid [lysosome] -> cerotic acid [cytosol]

28. HMR_9765
   cis-cetoleic acid [lysosome] -> cis-cetoleic acid [cytosol]

29. HMR_9766
   cis-erucic acid [lysosome] -> cis-erucic acid [cytosol]

30. HMR_9767
   cis-gondoic acid [lysosome] -> cis-gondoic acid [cytosol]

31. HMR_9768
   cis-vaccenic acid [lysosome] -> cis-vaccenic acid [cytosol]

32. HMR_9769
   DHA [lysosome] -> DHA [cytosol]

33. HMR_9770
   dihomo-gamma-linolenate [lysosome] -> dihomo-gamma-linolenate [cytosol]

34. HMR_9771
   DPA [lysosome] -> DPA [cytosol]

35. HMR_9772
   eicosanoate [lysosome] -> eicosanoate [cytosol]

36. HMR_9773
   elaidate [lysosome] -> elaidate [cytosol]

37. HMR_9774
   EPA [lysosome] -> EPA [cytosol]

38. HMR_9775
   gamma-linolenate [lysosome] -> gamma-linolenate [cytosol]

39. HMR_9776
   henicosanoic acid [lysosome] -> henicosanoic acid [cytosol]

40. HMR_9777
   lauric acid [lysosome] -> lauric acid [cytosol]

41. HMR_9778
   lignocerate [lysosome] -> lignocerate [cytosol]

42. HMR_9779
   linoleate [lysosome] -> linoleate [cytosol]

43. HMR_9780
   linolenate [lysosome] -> linolenate [cytosol]

44. HMR_9781
   margaric acid [lysosome] -> margaric acid [cytosol]

45. HMR_9782
   mead acid [lysosome] -> mead acid [cytosol]

46. HMR_9783
   myristic acid [lysosome] -> myristic acid [cytosol]

47. HMR_9784
   nervonic acid [lysosome] -> nervonic acid [cytosol]

48. HMR_9785
   nonadecylic acid [lysosome] -> nonadecylic acid [cytosol]

49. HMR_9786
   oleate [lysosome] -> oleate [cytosol]

50. HMR_9787
   omega-3-arachidonic acid [lysosome] -> omega-3-arachidonic acid [cytosol]

51. HMR_9788
   palmitate [lysosome] -> palmitate [cytosol]

52. HMR_9789
   palmitolate [lysosome] -> palmitolate [cytosol]

53. HMR_9790
   pentadecylic acid [lysosome] -> pentadecylic acid [cytosol]

54. HMR_9791
   physeteric acid [lysosome] -> physeteric acid [cytosol]

55. HMR_9792
   stearate [lysosome] -> stearate [cytosol]

56. HMR_9793
   stearidonic acid [lysosome] -> stearidonic acid [cytosol]

57. HMR_9794
   tricosanoic acid [lysosome] -> tricosanoic acid [cytosol]

58. HMR_9795
   tridecylic acid [lysosome] -> tridecylic acid [cytosol]

59. HMR_9796
   ximenic acid [lysosome] -> ximenic acid [cytosol]